One subsystem of SRR9220484.asm1 (Gibbons-Lab/2021_microbiome_course_data), a genome-scale metabolic model of an organism or community that the file does not name: 151 reactions and 130 genes.
The model file names no subsystems; reactions are grouped by the subsystem or pathway that their identifiers have in BiGG, VMH, KEGG or MetaCyc, so a group may be only a fragment of its pathway.

reaction | equation | compartment | EC | gene rule | PMID
2',3'-cyclic-nucleotide phosphodiesterase (UMP) (periplasm) | 2',3'-Cyclic UMP + H2O -> 3 UMP + H+ | periplasm | 3.1.4.16 | k141_72_77 | -
3'-nucleotidase (UMP) (periplasm) | 3 UMP + H2O -> Phosphate + Uridine | periplasm | 3.1.3.6 | k141_144_10 or k141_72_77 | -
2',3'-cyclic-nucleotide phosphodiesterase (CMP) (periplasm) | 2',3'-Cyclic CMP + H2O -> 3 CMP + H+ | periplasm | 3.1.4.16 | k141_72_77 | -
3'-nucleotidase (CMP) (periplasm) | 3 CMP + H2O -> Cytidine + Phosphate | periplasm | 3.1.3.6 | k141_144_10 or k141_30_87 or k141_72_77 | -
2',3'-cyclic-nucleotide phosphodiesterase (AMP) (periplasm) | 2',3'-Cyclic AMP + H2O -> 3 AMP + H+ | periplasm | 3.1.4.16 | k141_72_77 | -
3'-nucleotidase (AMP) (periplasm) | 3 AMP + H2O -> Adenosine + Phosphate | periplasm | 3.1.3.6 | k141_144_10 or k141_30_87 or k141_72_77 | -
2',3'-cyclic-nucleotide phosphodiesterase (GMP) (periplasm) | 2',3'-Cyclic GMP + H2O -> Guanosine 3 phosphate + H+ | periplasm | 3.1.4.16 | k141_72_77 | -
3'-nucleotidase (GMP) (periplasm) | Guanosine 3 phosphate + H2O -> Guanosine + Phosphate | periplasm | 3.1.3.6 | k141_144_10 or k141_72_77 | -
Adenylate kinase | AMP + ATP <-> 2 ADP | cytosol | 2.7.4.3 | k141_145_26 | -
Adentylate kinase (GTP) | AMP + GTP <-> ADP + GDP | cytosol | 2.7.4.10, 2.7.4.4 | k141_145_26 | -
Adenylate cyclase | ATP -> CAMP + Diphosphate | cytosol | 4.6.1.1 | k141_75_11 or k141_88_38 | -
3',5'-cyclic-nucleotide phosphodiesterase | CAMP + H2O -> AMP + H+ | cytosol | 3.1.4.17, 3.1.4.53 | k141_18_14 or k141_7_223 | -
ADPribose diphosphatase | ADPribose + H2O -> AMP + 2 H+ + Alpha-D-Ribose 5-phosphate | cytosol | 3.6.1.13 | k141_147_140 or k141_35_40 or k141_56_54 or k141_7_221 | -
AMP nucleosidase | AMP + H2O -> Adenine + Alpha-D-Ribose 5-phosphate | cytosol | 3.2.2.4 | k141_27_70 | -
Adenine deaminase | Adenine + H2O + H+ -> Hypoxanthine + Ammonium | cytosol | 3.5.4.2 | k141_75_7 | -
Hypoxanthine dehydrogenase | H2O + Hypoxanthine + NAD+ -> H+ + NADH + Xanthine | cytosol | 1.17.1.4 | k141_53_30 or k141_53_32 or k141_53_39 or k141_53_45 or (k141_53_30 and k141_53_31) or (k141_53_30 and k141_53_32) or (k141_53_31 and k141_70_30) or (k141_53_32 and k141_53_44) or (k141_53_30 and k141_53_31 and k141_53_32) | -
Purine-nucleoside phosphorylase (Xanthosine) | Phosphate + Xanthosine <-> Alpha-D-Ribose 1-phosphate + Xanthine | cytosol | 2.4.2.-, 2.4.2.1 | k141_104_133 or k141_35_158 | -
Purine-nucleoside phosphorylase (Adenosine) | Adenosine + Phosphate <-> Adenine + Alpha-D-Ribose 1-phosphate | cytosol | 2.4.2.1 | k141_104_133 or k141_35_158 | -
Adenine phosphoribosyltransferase | Adenine + 5-Phospho-alpha-D-ribose 1-diphosphate -> AMP + Diphosphate | cytosol | 2.4.2.7, 2.4.2.8 | k141_145_31 or k141_35_16 | -
Purine-nucleoside phosphorylase (Deoxyadenosine) | Deoxyadenosine + Phosphate <-> 2-Deoxy-D-ribose 1-phosphate + Adenine | cytosol | 2.4.2.1 | k141_104_133 or k141_35_158 | -
Deoxyuridine phosphorylase | Deoxyuridine + Phosphate <-> 2-Deoxy-D-ribose 1-phosphate + Uracil | cytosol | 2.4.2.1, 2.4.2.2, 2.4.2.3, 2.4.2.4 | k141_104_133 or k141_35_158 or k141_35_160 or k141_88_67 | -
Purine-nucleoside phosphorylase (Deoxyguanosine) | Deoxyguanosine + Phosphate <-> 2-Deoxy-D-ribose 1-phosphate + Guanine | cytosol | 2.4.2.1, 2.4.2.4 | k141_104_133 or k141_35_158 | -
Purine-nucleoside phosphorylase (Deoxyinosine) | Deoxyinosine + Phosphate <-> 2-Deoxy-D-ribose 1-phosphate + Hypoxanthine | cytosol | 2.4.2.1, 2.4.2.4 | k141_104_133 or k141_35_158 | -
Thymidine phosphorylase | Phosphate + Thymidine <-> 2-Deoxy-D-ribose 1-phosphate + Thymine | cytosol | 2.4.2.2, 2.4.2.4 | k141_104_133 or k141_35_160 | -
Hypoxanthine phosphoribosyltransferase (Hypoxanthine) | Hypoxanthine + 5-Phospho-alpha-D-ribose 1-diphosphate -> IMP + Diphosphate | cytosol | 2.4.2.8 | k141_35_16 or k141_70_19 | -
5'-nucleotidase (IMP) | H2O + IMP -> Inosine + Phosphate | cytosol | 3.1.3.5, 3.1.3.99 | k141_145_20 or k141_14_10 or k141_30_87 or k141_56_56 | -
Inosine hydrolase | H2O + Inosine -> Hypoxanthine + D-Ribose | cytosol | 3.2.2.1, 3.2.2.2, 3.2.2.8 | k141_107_86 or k141_128_113 or k141_35_107 | -
Purine-nucleoside phosphorylase (Inosine) | Inosine + Phosphate <-> Hypoxanthine + Alpha-D-Ribose 1-phosphate | cytosol | 2.4.2.1, 2.4.2.15 | k141_104_133 or k141_35_158 | -
Purine-nucleoside phosphorylase (Guanosine) | Guanosine + Phosphate <-> Guanine + Alpha-D-Ribose 1-phosphate | cytosol | 2.4.2.1, 2.4.2.15 | k141_104_133 or k141_35_158 | -
Guanine deaminase | Guanine + H2O + H+ -> Ammonium + Xanthine | cytosol | 3.5.4.3 | k141_142_18 or k141_53_47 | -
Xanthine dehydrogenase | H2O + NAD+ + Xanthine -> H+ + NADH + Urate | cytosol | 1.17.1.4 | k141_53_32 or k141_53_39 or k141_53_45 or k141_70_32 or (k141_53_30 and k141_53_31) or (k141_53_30 and k141_53_32) or (k141_53_31 and k141_70_30) or (k141_53_32 and k141_53_44) or (k141_53_30 and k141_53_31 and k141_53_32) | -
Xanthine phosphoribosyltransferase | 5-Phospho-alpha-D-ribose 1-diphosphate + Xanthine -> Diphosphate + Xanthosine 5'-phosphate | cytosol | 2.4.2.22, 2.4.2.8 | k141_35_16 or k141_70_19 | -
5'-nucleotidase (XMP) | H2O + Xanthosine 5'-phosphate -> Phosphate + Xanthosine | cytosol | 3.1.3.5 | k141_145_20 or k141_14_10 or k141_30_87 or k141_72_77 | -
Xanthosine hydrolase | H2O + Xanthosine -> D-Ribose + Xanthine | cytosol | 3.2.2.1 | k141_107_86 or k141_128_113 or k141_35_107 | -
Guanine phosphoribosyltransferase | Guanine + 5-Phospho-alpha-D-ribose 1-diphosphate -> GMP + Diphosphate | cytosol | 2.4.2.22, 2.4.2.7, 2.4.2.8 | k141_145_31 or k141_35_16 or k141_70_19 | -
Guanylate kinase (GMP:ATP) | ATP + GMP <-> ADP + GDP | cytosol | 2.7.4.8 | k141_64_26 | -
5'-nucleotidase (GMP) | GMP + H2O -> Guanosine + Phosphate | cytosol | 3.1.3.5 | k141_107_98 or k141_145_20 or k141_14_10 or k141_30_87 or k141_56_56 or k141_72_208 or k141_72_77 | -
Guanosine kinase | ATP + Guanosine -> ADP + GMP + H+ | cytosol | 2.7.1.73 | k141_145_23 | -
Pyrimidine-nucleoside phosphorylase (uracil) | Phosphate + Uridine <-> Alpha-D-Ribose 1-phosphate + Uracil | cytosol | 2.4.2.2, 2.4.2.3 | k141_35_160 or k141_88_67 | -
Dihydrouracil dehydrogenase (NAD) | 5,6-dihydrouracil + NAD+ <-> H+ + NADH + Uracil | cytosol | 1.3.1.1 | k141_128_97 or k141_128_98 or (k141_128_97 and k141_128_98) | -
Pyrimidine oxygenase | H+ + NADH + O2 + Uracil -> NAD+ + Ureidoacrylate peracid | cytosol | - | k141_28_38 or (k141_28_33 and k141_28_38) | -
Peroxyureidoacrylate hydrolase | H2O + Ureidoacrylate peracid -> Carbamate + H+ + Peroxyaminoacrylate | cytosol | 3.5.1.110 | k141_28_34 | -
Carbamate deaminase | Carbamate + 2 H+ -> CO2 + Ammonium | cytosol | 3.5.1.110, 4.2.1.104 | none (spontaneous) | -
Peroxyaminoacrylate reductase | NADH + Peroxyaminoacrylate -> 3-Aminoacrylate + H2O + NAD+ | cytosol | - | k141_28_35 | -
3-aminoacrylate hydrolase | 3-Aminoacrylate + H2O + H+ -> Malonate semialdehyde + Ammonium | cytosol | 3.5.1.- | k141_28_36 | -
Uracil phosphoribosyltransferase | 5-Phospho-alpha-D-ribose 1-diphosphate + Uracil -> Diphosphate + UMP | cytosol | 2.4.2.9 | k141_104_217 | -
5'-nucleotidase (UMP) | H2O + UMP -> Phosphate + Uridine | cytosol | 3.1.3.5 | k141_107_98 or k141_145_20 or k141_14_10 or k141_30_87 or k141_72_203 or k141_72_77 | -
Uridine kinase  ATPUridine | ATP + Uridine -> ADP + H+ + UMP | cytosol | 2.7.1.213, 2.7.1.48 | k141_128_8 | -
UMP kinase | ATP + UMP <-> ADP + UDP | cytosol | 2.7.4.14, 2.7.4.22, 2.7.4.4 | k141_114_30 or k141_35_7 or k141_74_24 or (k141_114_30 and k141_74_24) | -
Uridine kinase (GTP:Uridine) | GTP + Uridine -> GDP + H+ + UMP | cytosol | 2.7.1.48 | k141_128_8 | -
Insosine kinase | ATP + Inosine -> ADP + H+ + IMP | cytosol | 2.7.1.73 | k141_145_23 | -
Ap4A synthetase | 2 ATP + H+ -> P1,P4-Bis(5'-adenosyl) tetraphosphate + Diphosphate | cytosol | 2.7.7 | k141_113_11 or k141_3_12 or k141_53_54 | -
Ap4A hydrolase | P1,P4-Bis(5'-adenosyl) tetraphosphate + H2O -> 2 ADP + 2 H+ | cytosol | 3.6.1.41 | k141_35_87 | -
ATP amine hydrolysis (spontaneous) | ATP + H2O + H+ -> ITP + Ammonium | cytosol | 3.5.4.17, 3.5.4.18 | none (spontaneous) | -
Adentylate kinase (ITP) | AMP + ITP <-> ADP + IDP | cytosol | - | k141_145_26 | -
Nucleoside-triphosphatase (ITP) | H2O + ITP -> H+ + IDP + Phosphate | cytosol | 3.6.1.5 | k141_35_143 or k141_72_28 | -
Nucleoside triphosphate pyrophosphorylase (itp) | H2O + ITP -> H+ + IMP + Diphosphate | cytosol | 3.6.1.-, 3.6.1.8, 3.6.1.9 | k141_131_17 or k141_30_125 | -
Cytosine deaminase | Cytosine + H2O + H+ -> Ammonium + Uracil | cytosol | 3.5.4.1 | k141_142_18 or k141_70_88 | -
Cytidylate kinase (CMP) | ATP + CMP <-> ADP + CDP | cytosol | 2.7.4.14, 2.7.4.25 | k141_35_7 or k141_74_24 | -
CDP phosphohydrolase | CDP + H2O -> CMP + H+ + Phosphate | cytosol | 3.6.1.5, 3.6.1.6 | k141_64_57 | -
Nucleoside-diphosphate kinase (ATP:CDP) | ATP + CDP <-> ADP + CTP | cytosol | 2.7.4.6 | k141_104_241 or k141_145_26 or k141_47_40 | -
Nucleoside-triphosphatase (CTP) | CTP + H2O -> CDP + H+ + Phosphate | cytosol | 3.6.1.15, 3.6.1.5 | k141_64_31 or k141_72_28 | -
Pyruvate kinase(4) | CDP + H+ + Phosphoenolpyruvate -> CTP + Pyruvate | cytosol | 2.7.1.40 | k141_147_43 or k141_47_40 | -
Nucleoside triphosphate pyrophosphorylase (ctp) | CTP + H2O -> CMP + H+ + Diphosphate | cytosol | 3.6.1.65, 3.6.1.8, 3.6.1.9 | k141_147_140 or k141_30_125 | -
Ribonucleoside triphosphate reductase  CTP | CTP + Reduced thioredoxin -> DCTP + H2O + Oxidized thioredoxin | cytosol | 1.17.4.2 | k141_72_102 or k141_88_16 | -
DCTP deaminase | DCTP + H2O + H+ -> DUTP + Ammonium | cytosol | 3.5.4.13 | k141_128_7 | -
DUTP diphosphatase | DUTP + H2O -> DUMP + H+ + Diphosphate | cytosol | 3.6.1.-, 3.6.1.23, 3.6.1.9 | k141_104_1 or k141_30_125 or k141_64_34 | -
5'-nucleotidase (dUMP) | DUMP + H2O -> Deoxyuridine + Phosphate | cytosol | 3.1.3.5, 3.1.3.89 | k141_104_39 or k141_30_87 or k141_72_203 or k141_72_208 or k141_72_77 | -
Deoxyuridine kinase (ATP:Deoxyuridine) | ATP + Deoxyuridine -> ADP + DUMP + H+ | cytosol | 2.7.1.145, 2.7.1.21 | k141_162_36 | -
Thymidylate synthase | DUMP + 5,10-Methylenetetrahydrofolate -> 7,8-Dihydrofolate + DTMP | cytosol | 2.1.1.45 | k141_30_166 | -
DTMP kinase | ATP + DTMP <-> ADP + DTDP | cytosol | 2.7.4.12, 2.7.4.13, 2.7.4.9 | k141_137_48 | -
Nucleoside-diphosphate kinase (ATP:dTDP) | ATP + DTDP <-> ADP + DTTP | cytosol | 2.7.4.6 | k141_104_241 or k141_145_26 | -
Nucleoside triphosphate pyrophosphorylase (dttp) | DTTP + H2O -> DTMP + H+ + Diphosphate | cytosol | 3.6.1.19, 3.6.1.9 | k141_104_1 or k141_30_125 or k141_7_23 | -
5'-nucleotidase (dTMP) | DTMP + H2O -> Phosphate + Thymidine | cytosol | 3.1.3.35, 3.1.3.5, 3.1.3.89 | k141_104_39 or k141_14_10 or k141_30_87 or k141_72_203 or k141_72_208 or k141_72_77 | -
Thymidine kinase (ATP:thymidine) | ATP + Thymidine -> ADP + DTMP + H+ | cytosol | 2.7.1.145, 2.7.1.21 | k141_162_36 | -
RE2954 | DTDP + H+ + Phosphoenolpyruvate -> DTTP + Pyruvate | cytosol | - | k141_147_43 | -
Uridylate kinase (dUMP) | ATP + DUMP <-> ADP + DUDP | cytosol | 2.7.4.13, 2.7.4.4, 2.7.4.9 | k141_114_30 or k141_137_48 or k141_74_24 | -
Nucleoside-diphosphate kinase (ATP:dUDP) | ATP + DUDP <-> ADP + DUTP | cytosol | 2.7.4.6 | k141_104_241 or k141_145_26 | -
Nucleoside-diphosphate kinase (ATP:dCDP) | ATP + DCDP <-> ADP + DCTP | cytosol | 2.7.4.6 | k141_104_241 or k141_145_26 | -
Nucleoside triphosphate pyrophosphorylase (dctp) | DCTP + H2O -> DCMP + H+ + Diphosphate | cytosol | 3.6.1.12, 3.6.1.65, 3.6.1.9 | k141_104_1 or k141_147_140 or k141_30_125 | -
Cytidylate kinase (dCMP) | ATP + DCMP <-> ADP + DCDP | cytosol | 2.7.4.13, 2.7.4.14, 2.7.4.25 | k141_74_24 | -
5'-nucleotidase (dCMP) | DCMP + H2O -> Deoxycytidine + Phosphate | cytosol | 3.1.3.5, 3.1.3.89 | k141_104_39 or k141_14_10 or k141_30_87 or k141_72_208 or k141_72_77 | -
Deoxycytidine deaminase | Deoxycytidine + H2O + H+ -> Deoxyuridine + Ammonium | cytosol | 3.5.4.5 | k141_128_94 | -
Ribonucleoside-triphosphate reductase (CTP) (flavodoxin) | CTP + Flavodoxin (reduced) - obsolete -> DCTP + Flavodoxin (oxidized) - obsolete + H2O | cytosol | - | (k141_107_107 and k141_72_102) or (k141_53_59 and k141_72_102) or (k141_107_107 and k141_115_76 and k141_72_101 and k141_72_102) or (k141_115_76 and k141_53_59 and k141_72_101 and k141_72_102) | -
Ribonucleoside-diphosphate reductase (CDP) | CDP + Reduced thioredoxin -> DCDP + H2O + Oxidized thioredoxin | cytosol | 1.17.4.1 | k141_142_41 or k141_88_16 or (k141_121_2 and k141_128_183) or (k141_128_183 and k141_128_184) or (k141_128_183 and k141_142_41) or (k141_128_183 and k141_88_16) or (k141_30_21 and k141_30_22) or (k141_128_183 and k141_128_184 and k141_142_41) or (k141_128_183 and k141_128_184 and k141_88_16) or (k141_30_20 and k141_30_21 and k141_30_22) | -
Ribonucleoside-diphosphate reductase (CDP) (glutaredoxin) | CDP + Glutaredoxin (reduced) -> DCDP + Glutaredoxin (oxidized) + H2O | cytosol | - | k141_47_61 or (k141_137_15 and k141_30_21 and k141_30_22) or (k141_30_21 and k141_30_22 and k141_47_61) or (k141_30_21 and k141_30_22 and k141_64_61) or (k141_30_21 and k141_30_22 and k141_74_83) | -
Diguanylate cyclase | 2 GTP -> Cyclic diguanosine monophosphate + 2 Diphosphate | cytosol | - | k141_109_56 or k141_109_8 or k141_128_9 or k141_144_8 or k141_147_107 or k141_147_114 or k141_147_115 or k141_18_15 or k141_27_48 or k141_28_19 or k141_47_144 or k141_47_164 or k141_47_171 or k141_47_172 | -
GTP diphosphohydrolase | GTP + 2 H2O -> GMP + 2 H+ + 2 Phosphate | cytosol | 3.6.1.5 | k141_64_24 | -
GTP amine hydrolysis (spontaneous) | GTP + H2O + H+ -> Ammonium + XTP | cytosol | - | none (spontaneous) | -
Nucleoside triphosphate pyrophosphorylase (xtp) | H2O + XTP -> H+ + Diphosphate + Xanthosine 5'-phosphate | cytosol | 3.6.1.-, 3.6.1.66 | k141_131_17 or k141_30_125 | -
Guanylate cyclase | GTP -> 3',5'-Cyclic GMP + Diphosphate | cytosol | 4.6.1.1, 4.6.1.2 | k141_109_56 or k141_109_8 or k141_13_11 or k141_23_4 | -
3',5'-cyclic-nucleotide phosphodiesterase | 3',5'-Cyclic GMP + H2O -> GMP + H+ | cytosol | 3.1.4.17, 3.1.4.35 | k141_109_56 or k141_128_9 or k141_137_96 or k141_18_14 | -
Linear diguanylate phosphodiesterase | 5-Phosphoguanylyl(3->5)guanosine + H2O -> 2 GMP + H+ | cytosol | - | k141_109_56 | -
Nucleoside diphosphatase  GDP | GDP + H2O -> GMP + H+ + Phosphate | cytosol | 3.6.1.42, 3.6.1.5, 3.6.1.6 | k141_137_84 or k141_64_57 | -
Nucleoside diphosphatase  UDP | H2O + UDP -> H+ + Phosphate + UMP | cytosol | 3.1.3.2, 3.6.1.5, 3.6.1.6, 3.6.1.9 | k141_64_57 | -
Nucleoside-diphosphate kinase (ATP:GDP) | ATP + GDP <-> ADP + GTP | cytosol | 2.7.4.6 | k141_104_241 or k141_145_26 or k141_47_40 | -
Nucleoside-diphosphate kinase (ATP:UDP) | ATP + UDP <-> ADP + UTP | cytosol | 2.7.4.6 | k141_104_241 or k141_145_26 | -
Nucleoside triphosphate pyrophosphorylase (utp) | H2O + UTP -> H+ + Diphosphate + UMP | cytosol | 3.6.1.8, 3.6.1.9 | k141_30_125 or k141_7_23 | -
Ribonucleoside triphosphate reductase  UTP | Reduced thioredoxin + UTP -> DUTP + H2O + Oxidized thioredoxin | cytosol | 1.17.4.2 | k141_72_102 or k141_88_16 | -
Ribonucleoside-triphosphate reductase (UTP) (flavodoxin) | Flavodoxin (reduced) - obsolete + UTP -> DUTP + Flavodoxin (oxidized) - obsolete + H2O | cytosol | - | (k141_107_107 and k141_72_102) or (k141_53_59 and k141_72_102) or (k141_107_107 and k141_115_76 and k141_72_101 and k141_72_102) or (k141_115_76 and k141_53_59 and k141_72_101 and k141_72_102) | -
Nicotinate-nucleotide adenylyltransferase | ATP + H+ + Nicotinate D-ribonucleotide <-> Deamino-NAD+ + Diphosphate | cytosol | 2.7.7.1, 2.7.7.18 | k141_107_81 | -
5'-nucleotidase (XMP) | H2O + Xanthosine 5'-phosphate -> Phosphate + Xanthosine | periplasm | 3.1.3.5 | k141_113_83 or k141_145_20 | -
5'-nucleotidase (IMP) | H2O + IMP -> Inosine + Phosphate | periplasm | 3.1.3.5, 3.1.3.99 | k141_113_83 or k141_145_20 | -
5'-nucleotidase (dIMP) (periplasm) | DIMP C10H12N4O7P + H2O -> Deoxyinosine + Phosphate | periplasm | - | k141_113_83 or k141_145_20 | -
5'-nucleotidase (dUMP) | DUMP + H2O -> Deoxyuridine + Phosphate | periplasm | 3.1.3.5, 3.1.3.89 | k141_113_83 or k141_145_20 | -
5'-nucleotidase (UMP) | H2O + UMP -> Phosphate + Uridine | periplasm | 3.1.3.5 | k141_113_83 or k141_144_10 or k141_145_20 | -
5'-nucleotidase (dCMP) | DCMP + H2O -> Deoxycytidine + Phosphate | periplasm | 3.1.3.5, 3.1.3.89 | k141_113_83 or k141_145_20 | -
5'-nucleotidase (CMP) | CMP + H2O -> Cytidine + Phosphate | cytosol | 3.1.3.5, 3.1.3.91 | k141_107_98 or k141_145_20 or k141_14_10 or k141_30_87 or k141_72_77 | -
Cytidine deaminase | Cytidine + H2O + H+ -> Ammonium + Uridine | cytosol | 3.5.4.5 | k141_128_94 | -
ATP:cytidine 5'-phosphotransferase | ATP + Cytidine -> ADP + CMP + H+ | cytosol | 2.7.1.213, 2.7.1.48 | k141_128_8 | -
Cytidine kinase (GTP) | Cytidine + GTP -> CMP + GDP + H+ | cytosol | 2.7.1.213, 2.7.1.48 | k141_128_8 | -
5'-nucleotidase (CMP) | CMP + H2O -> Cytidine + Phosphate | periplasm | 3.1.3.5, 3.1.3.91 | k141_113_83 or k141_144_10 or k141_145_20 | -
5'-nucleotidase (dTMP) | DTMP + H2O -> Phosphate + Thymidine | periplasm | 3.1.3.35, 3.1.3.5, 3.1.3.89 | k141_113_83 or k141_145_20 | -
5'-nucleotidase (dAMP) | DAMP + H2O -> Deoxyadenosine + Phosphate | periplasm | 3.1.3.5, 3.1.3.89 | k141_113_83 or k141_145_20 | -
5'-nucleotidase (AMP) | AMP + H2O -> Adenosine + Phosphate | cytosol | 3.1.3.5 | k141_107_98 or k141_145_20 or k141_14_10 or k141_30_87 or k141_56_56 or k141_72_208 or k141_72_77 | -
Adenosine deaminase | Adenosine + H2O + H+ -> Inosine + Ammonium | cytosol | 3.5.4.4 | k141_142_18 or k141_47_93 | -
Adenosine kinase | Adenosine + ATP -> ADP + AMP + H+ | cytosol | 2.7.1.20, 2.7.1.74 | k141_104_96 or k141_145_26 or k141_147_128 | -
5'-nucleotidase (AMP) | AMP + H2O -> Adenosine + Phosphate | periplasm | 3.1.3.5 | k141_113_83 or k141_144_10 or k141_145_20 | -
5'-nucleotidase (dGMP) | DGMP + H2O -> Deoxyguanosine + Phosphate | periplasm | 3.1.3.5, 3.1.3.89 | k141_113_83 or k141_145_20 | -
5'-nucleotidase (GMP) | GMP + H2O -> Guanosine + Phosphate | periplasm | 3.1.3.5 | k141_113_83 or k141_144_10 or k141_145_20 | -
Nucleoside-triphosphatase (GTP) | GTP + H2O -> GDP + H+ + Phosphate | cytosol | 3.6.1.15, 3.6.1.5, 3.6.5.1, 3.6.5.2, 3.6.5.3, 3.6.5.4, 3.6.5.5, 3.6.5.6 | k141_128_125 or k141_133_3 or k141_30_70 or k141_53_79 or k141_56_2 or k141_72_172 or k141_72_28 or k141_72_37 or (k141_131_17 and k141_56_1 and k141_56_2) | -
Nucleoside-triphosphatase (GTP) (periplasm) | GTP + H2O -> GDP + H+ + Phosphate | periplasm | 3.6.1.15, 3.6.1.5, 3.6.5.1, 3.6.5.2, 3.6.5.3, 3.6.5.4, 3.6.5.5, 3.6.5.6 | k141_28_56 | -
Nucleoside triphosphate pyrophosphorylase (gtp) | GTP + H2O -> GMP + H+ + Diphosphate | cytosol | 3.6.1.-, 3.6.1.8, 3.6.1.9 | k141_30_125 or k141_35_40 or (k141_30_21 and k141_30_22) | -
Nucleoside triphosphate pyrophosphorylase (atp) | ATP + H2O -> AMP + H+ + Diphosphate | cytosol | 3.6.1.8, 3.6.1.9 | k141_30_125 or k141_74_29 | -
Nucleoside triphosphate tripolyhydrolase | GTP + H2O -> Guanosine + Inorganic triphosphate | cytosol | - | k141_114_21 | -
Pyruvate kinase(2) | H+ + Phosphoenolpyruvate + UDP -> Pyruvate + UTP | cytosol | 2.7.1.40 | k141_147_43 or k141_47_40 | -
Pyruvate kinase(3) | GDP + H+ + Phosphoenolpyruvate -> GTP + Pyruvate | cytosol | 2.7.1.40 | k141_147_43 or k141_47_40 | -
Ribonucleoside-diphosphate reductase (ADP) | ADP + Reduced thioredoxin -> DADP + H2O + Oxidized thioredoxin | cytosol | 1.17.4.1 | k141_142_41 or k141_88_16 or (k141_121_2 and k141_128_183) or (k141_128_183 and k141_128_184) or (k141_128_183 and k141_142_41) or (k141_128_183 and k141_88_16) or (k141_30_21 and k141_30_22) or (k141_128_183 and k141_128_184 and k141_142_41) or (k141_128_183 and k141_128_184 and k141_88_16) or (k141_30_20 and k141_30_21 and k141_30_22) | -
Deoxyadenylate kinase | ATP + DAMP <-> ADP + DADP | cytosol | 2.7.4.11, 2.7.4.13, 2.7.4.3 | k141_145_26 | -
Nucleoside-diphosphate kinase (ATP:dADP) | ATP + DADP <-> ADP + DATP | cytosol | 2.7.4.6 | k141_104_241 or k141_145_26 | -
DATP amine hydrolysis (spontaneous) | DATP + H2O + H+ -> DITP(4-) + Ammonium | cytosol | - | none (spontaneous) | -
Nucleoside-triphosphatase (dITP) | DITP(4-) + H2O -> DIDP; 2'-deoxyinosine-5'-diphosphate(3-) + H+ + Phosphate | cytosol | - | k141_131_17 or k141_35_143 | -
Nucleoside triphosphate pyrophosphorylase (ditp) | DITP(4-) + H2O -> DIMP C10H12N4O7P + H+ + Diphosphate | cytosol | 3.6.1.-, 3.6.1.66 | k141_131_17 or k141_30_125 | -
5'-nucleotidase (dIMP) | DIMP C10H12N4O7P + H2O -> Deoxyinosine + Phosphate | cytosol | - | k141_104_39 or k141_30_87 or k141_56_56 or k141_72_208 | -
Nucleoside triphosphate pyrophosphorylase (datp) | DATP + H2O -> DAMP + H+ + Diphosphate | cytosol | 3.6.1.19, 3.6.1.9 | k141_147_32 or k141_30_125 | -
5'-nucleotidase (dAMP) | DAMP + H2O -> Deoxyadenosine + Phosphate | cytosol | 3.1.3.5, 3.1.3.89 | k141_104_39 or k141_14_10 or k141_30_87 or k141_72_208 or k141_72_77 | -
Deoxyadenosine deaminase | Deoxyadenosine + H2O + H+ -> Deoxyinosine + Ammonium | cytosol | 3.5.4.4 | k141_142_18 or k141_47_93 | -
Ribonucleoside-diphosphate reductase (ADP) (glutaredoxin) | ADP + Glutaredoxin (reduced) -> DADP + Glutaredoxin (oxidized) + H2O | cytosol | - | k141_47_61 or (k141_137_15 and k141_30_21 and k141_30_22) or (k141_30_21 and k141_30_22 and k141_47_61) or (k141_30_21 and k141_30_22 and k141_64_61) or (k141_30_21 and k141_30_22 and k141_74_83) | -
Ribonucleoside-diphosphate reductase (GDP) | GDP + Reduced thioredoxin -> DGDP + H2O + Oxidized thioredoxin | cytosol | 1.17.4.1 | k141_142_41 or k141_88_16 or (k141_121_2 and k141_128_183) or (k141_128_183 and k141_128_184) or (k141_128_183 and k141_142_41) or (k141_128_183 and k141_88_16) or (k141_30_21 and k141_30_22) or (k141_128_183 and k141_128_184 and k141_142_41) or (k141_128_183 and k141_128_184 and k141_88_16) or (k141_30_20 and k141_30_21 and k141_30_22) | -
Deoxyguanylate kinase (dGMP:ATP) | ATP + DGMP <-> ADP + DGDP | cytosol | 2.7.4.12, 2.7.4.13, 2.7.4.8 | k141_64_26 | -
Nucleoside-diphosphate kinase (ATP:dGDP) | ATP + DGDP <-> ADP + DGTP | cytosol | 2.7.4.6 | k141_104_241 or k141_145_26 | -
Nucleoside triphosphate pyrophosphorylase (dgtp) | DGTP + H2O -> DGMP + H+ + Diphosphate | cytosol | 3.6.1.-, 3.6.1.19, 3.6.1.9 | k141_30_125 or k141_35_40 | -
5'-nucleotidase (dGMP) | DGMP + H2O -> Deoxyguanosine + Phosphate | cytosol | 3.1.3.5, 3.1.3.89 | k141_104_39 or k141_14_10 or k141_30_87 or k141_56_56 or k141_72_208 or k141_72_77 | -
Nucleoside triphosphate tripolyhydrolase | DGTP + H2O -> Deoxyguanosine + Inorganic triphosphate | cytosol | 3.1.5.1 | k141_114_21 | -
Ribonucleoside-diphosphate reductase (GDP) (glutaredoxin) | GDP + Glutaredoxin (reduced) -> DGDP + Glutaredoxin (oxidized) + H2O | cytosol | - | k141_47_61 or (k141_137_15 and k141_30_21 and k141_30_22) or (k141_30_21 and k141_30_22 and k141_47_61) or (k141_30_21 and k141_30_22 and k141_64_61) or (k141_30_21 and k141_30_22 and k141_74_83) | -
Ribonucleoside-diphosphate reductase (UDP) | Reduced thioredoxin + UDP -> DUDP + H2O + Oxidized thioredoxin | cytosol | 1.17.4.1 | k141_142_41 or k141_30_125 or k141_88_16 or (k141_121_2 and k141_128_183) or (k141_128_183 and k141_128_184) or (k141_128_183 and k141_142_41) or (k141_128_183 and k141_88_16) or (k141_30_21 and k141_30_22) or (k141_128_183 and k141_128_184 and k141_142_41) or (k141_128_183 and k141_128_184 and k141_88_16) or (k141_30_20 and k141_30_21 and k141_30_22) | -
Ribonucleoside-diphosphate reductase (UDP) (glutaredoxin) | Glutaredoxin (reduced) + UDP -> DUDP + Glutaredoxin (oxidized) + H2O | cytosol | - | k141_47_61 or (k141_137_15 and k141_30_21 and k141_30_22) or (k141_30_21 and k141_30_22 and k141_47_61) or (k141_30_21 and k141_30_22 and k141_64_61) or (k141_30_21 and k141_30_22 and k141_74_83) | -
Ribonucleoside triphosphate reductase  ATP | ATP + Reduced thioredoxin -> DATP + H2O + Oxidized thioredoxin | cytosol | 1.17.4.2 | k141_72_102 or k141_88_16 | -
Ribonucleoside-triphosphate reductase (ATP) (flavodoxin) | ATP + Flavodoxin (reduced) - obsolete -> DATP + Flavodoxin (oxidized) - obsolete + H2O | cytosol | - | (k141_107_107 and k141_72_102) or (k141_53_59 and k141_72_102) or (k141_107_107 and k141_115_76 and k141_72_101 and k141_72_102) or (k141_115_76 and k141_53_59 and k141_72_101 and k141_72_102) | -
Ribonucleoside triphosphate reductase  GTP | GTP + Reduced thioredoxin -> DGTP + H2O + Oxidized thioredoxin | cytosol | 1.17.4.2 | k141_72_102 or k141_88_16 | -
Ribonucleoside-triphosphate reductase (GTP) (flavodoxin) | Flavodoxin (reduced) - obsolete + GTP -> DGTP + Flavodoxin (oxidized) - obsolete + H2O | cytosol | - | (k141_107_107 and k141_72_102) or (k141_53_59 and k141_72_102) or (k141_107_107 and k141_115_76 and k141_72_101 and k141_72_102) or (k141_115_76 and k141_53_59 and k141_72_101 and k141_72_102) | -

Subsystem: Nucleotide Salvage Pathway